Microbial metabolism in diverse environments - Proteus columbae (part 1 of 2)
KEGG pathway pcol01120
Organism: Proteus columbae (Prokaryotes > Bacteria > Enterobacteria > Proteus)
Genes are placed on KEGG's reference pathway by orthology. The organism may not use every step.
Only part of this genome's gene assignments is listed here.
Class: Pathway map

Pentose phosphate pathway (Pentose phosphate cycle) (module M00004, complete in this genome):
Step 1: beta-D-Glucose 6-phosphate <=> D-Glucono-1,5-lactone 6-phosphate. beta-D-Glucose 6-phosphate + NADP+ <=> D-Glucono-1,5-lactone 6-phosphate + NADPH + H+ (R02736, EC 1.1.1.363, 1.1.1.49). Catalysed by glucose-6-phosphate 1-dehydrogenase: zwf (F1325_09995). Alternatively: beta-D-Glucose 6-phosphate + NAD+ <=> D-Glucono-1,5-lactone 6-phosphate + NADH + H+ (R10907, EC 1.1.1.363). Catalysed by glucose-6-phosphate 1-dehydrogenase: zwf.
Step 2: D-Glucono-1,5-lactone 6-phosphate <=> 6-Phospho-D-gluconate. D-Glucono-1,5-lactone 6-phosphate + H2O <=> 6-Phospho-D-gluconate (R02035, EC 3.1.1.31). Catalysed by 6-phosphogluconolactonase: F1325_05425.
Step 3: 6-Phospho-D-gluconate <=> D-Ribulose 5-phosphate. 6-Phospho-D-gluconate + NADP+ <=> D-Ribulose 5-phosphate + CO2 + NADPH + H+ (R01528, EC 1.1.1.44). Catalysed by 6-phosphogluconate dehydrogenase: gndA (F1325_05720). Alternatively: 6-Phospho-D-gluconate + NAD+ <=> D-Ribulose 5-phosphate + CO2 + NADH + H+ (R10221, EC 1.1.1.343). Catalysed by 6-phosphogluconate dehydrogenase: gndA.
Step 4: D-Ribulose 5-phosphate <=> D-Xylulose 5-phosphate (R01529, EC 5.1.3.1). Catalysed by ribulose-phosphate 3-epimerase: F1325_18715.
Step 5: From the product of step 3: D-Ribulose 5-phosphate <=> D-Ribose 5-phosphate. D-Ribose 5-phosphate <=> D-Ribulose 5-phosphate (R01056, EC 5.3.1.6). Catalysed by ribose 5-phosphate isomerase A: rpiA (F1325_13570).
Step 6: D-Ribose 5-phosphate + D-Xylulose 5-phosphate <=> Sedoheptulose 7-phosphate + D-Glyceraldehyde 3-phosphate. Sedoheptulose 7-phosphate + D-Glyceraldehyde 3-phosphate <=> D-Ribose 5-phosphate + D-Xylulose 5-phosphate (R01641, EC 2.2.1.1). Catalysed by transketolase: tkt (F1325_04105).
Step 7: Sedoheptulose 7-phosphate + D-Glyceraldehyde 3-phosphate <=> D-Erythrose 4-phosphate + D-Fructose 6-phosphate (R08575, EC 2.2.1.2). Catalysed by transaldolase: tal (F1325_02985).
Step 8: D-Erythrose 4-phosphate + D-Xylulose 5-phosphate <=> D-Fructose 6-phosphate + D-Glyceraldehyde 3-phosphate. D-Fructose 6-phosphate + D-Glyceraldehyde 3-phosphate <=> D-Erythrose 4-phosphate + D-Xylulose 5-phosphate (R01067, EC 2.2.1.1). Catalysed by transketolase: tkt.
Step 9: D-Fructose 6-phosphate <=> alpha-D-Glucose 6-phosphate. alpha-D-Glucose 6-phosphate <=> D-Fructose 6-phosphate (R13199, EC 5.3.1.9). Catalysed by glucose-6-phosphate isomerase: F1325_17270.
Step 10: alpha-D-Glucose 6-phosphate <=> beta-D-Glucose 6-phosphate (R02739, EC 5.1.3.15, 5.3.1.9). Catalysed by glucose-6-phosphate 1-epimerase: F1325_10665; glucose-6-phosphate isomerase: F1325_17270.

Entner-Doudoroff pathway, glucose-6P => glyceraldehyde-3P + pyruvate (module M00008, complete in this genome):
Step 1: beta-D-Glucose 6-phosphate <=> D-Glucono-1,5-lactone 6-phosphate. Reaction R02736 (zwf), as in step 1 of module M00004.
Step 2: D-Glucono-1,5-lactone 6-phosphate <=> 6-Phospho-D-gluconate. Reaction R02035 (F1325_05425), as in step 2 of module M00004.
Step 3: 6-Phospho-D-gluconate <=> 2-Dehydro-3-deoxy-6-phospho-D-gluconate. 6-Phospho-D-gluconate <=> 2-Dehydro-3-deoxy-6-phospho-D-gluconate + H2O (R02036, EC 4.2.1.12). Catalysed by phosphogluconate dehydratase: F1325_17300.
Step 4: 2-Dehydro-3-deoxy-6-phospho-D-gluconate <=> D-Glyceraldehyde 3-phosphate + Pyruvate (R05605, EC 4.1.2.14). Catalysed by 2-dehydro-3-deoxyphosphogluconate aldolase / (4S)-4-hydroxy-2-oxoglutarate aldolase: F1325_14095, F1325_17305.

Assimilatory sulfate reduction, sulfate => H2S (module M00176, complete in this genome):
Step 1: Sulfate <=> Adenylyl sulfate. ATP + Sulfate <=> Diphosphate + Adenylyl sulfate (R00529, EC 2.7.7.4). Catalysed by sulfate adenylyltransferase subunit 1: cysN (F1325_14640); sulfate adenylyltransferase subunit 2: cysD (F1325_14645).
Step 2: Adenylyl sulfate <=> 3'-Phosphoadenylyl sulfate. ATP + Adenylyl sulfate <=> ADP + 3'-Phosphoadenylyl sulfate (R00509, EC 2.7.1.25). Catalysed by adenylylsulfate kinase: cysC (F1325_14635).
Step 3: 3'-Phosphoadenylyl sulfate <=> Sulfite. Thioredoxin + 3'-Phosphoadenylyl sulfate <=> Thioredoxin disulfide + Sulfite + Adenosine 3',5'-bisphosphate (R02021, EC 1.8.4.8). Catalysed by phosphoadenosine phosphosulfate reductase: F1325_14655.
Step 4: Sulfite <=> Hydrogen sulfide. Hydrogen sulfide + 3 NADP+ + 3 H2O <=> Sulfite + 3 NADPH + 3 H+ (R00858, EC 1.8.1.2). Catalysed by sulfite reductase (NADPH) flavoprotein alpha-component: cysJ (F1325_14665); sulfite reductase (NADPH) hemoprotein beta-component: cysI (F1325_14660).

Dissimilatory nitrate reduction, nitrate => ammonia (module M00530, complete in this genome):
Step 1: Nitrate <=> Nitrite. Nitrite + Acceptor + H2O <=> Nitrate + Reduced acceptor (R00798, EC 1.7.99.-). Catalysed by nitrate reductase / nitrite oxidoreductase, alpha subunit: F1325_02165; nitrate reductase / nitrite oxidoreductase, beta subunit: narH (F1325_02170); nitrate reductase gamma subunit: narI (F1325_02180). Alternatively: Nitrate + Hydroquinone <=> Nitrite + Quinone + H2O (R09497, EC 1.7.5.1). Catalysed by nitrate reductase / nitrite oxidoreductase, alpha subunit: F1325_02165; nitrate reductase / nitrite oxidoreductase, beta subunit: narH; nitrate reductase gamma subunit: narI.
Step 2: Nitrite <=> Ammonia. Ammonia + 3 NAD+ + 2 H2O <=> Nitrite + 3 NADH + 3 H+ (R00787, EC 1.7.1.15). Catalysed by nitrite reductase (NADH) large subunit: F1325_10530; nitrite reductase (NADH) small subunit: nirD (F1325_10525).

Phosphate acetyltransferase-acetate kinase pathway, acetyl-CoA => acetate (module M00579, complete in this genome):
Step 1: Acetyl-CoA <=> Acetyl phosphate. Acetyl-CoA + Orthophosphate <=> CoA + Acetyl phosphate (R00230, EC 2.3.1.8). Catalysed by phosphate acetyltransferase: F1325_12465; putative phosphotransacetylase: F1325_17035.
Step 2: Acetyl phosphate <=> Acetate. ATP + Acetate <=> ADP + Acetyl phosphate (R00315, EC 2.7.2.1). Catalysed by acetate kinase: F1325_12460.

CAM (Crassulacean acid metabolism), dark (module M00168, complete in this genome):
Step 1: Phosphoenolpyruvate + CO2 <=> Oxaloacetate. Orthophosphate + Oxaloacetate <=> H2O + Phosphoenolpyruvate + CO2 (R00345, EC 4.1.1.31). Catalysed by phosphoenolpyruvate carboxylase: F1325_00455.
Step 2: Oxaloacetate <=> (S)-Malate. (S)-Malate + NAD+ <=> Oxaloacetate + NADH + H+ (R00342, EC 1.1.1.37). Catalysed by malate dehydrogenase: mdh (F1325_01380).

Reductive pentose phosphate cycle (Calvin cycle) (module M00165, partly present):
Step 1: CO2 + D-Ribulose 1,5-bisphosphate <=> 3-Phospho-D-glycerate. Reaction R00024.
Step 2: 3-Phospho-D-glycerate <=> 3-Phospho-D-glyceroyl phosphate. ATP + 3-Phospho-D-glycerate <=> ADP + 3-Phospho-D-glyceroyl phosphate (R01512, EC 2.7.2.3). Catalysed by phosphoglycerate kinase: F1325_04115.
Step 3: 3-Phospho-D-glyceroyl phosphate <=> D-Glyceraldehyde 3-phosphate. D-Glyceraldehyde 3-phosphate + Orthophosphate + NAD+ <=> 3-Phospho-D-glyceroyl phosphate + NADH + H+ (R01061, EC 1.2.1.12). Catalysed by glyceraldehyde 3-phosphate dehydrogenase (phosphorylating): gapA (F1325_10660).
Step 4: D-Glyceraldehyde 3-phosphate <=> Glycerone phosphate (R01015, EC 5.3.1.1). Catalysed by triosephosphate isomerase (TIM): tpiA (F1325_00355).
Step 5: D-Glyceraldehyde 3-phosphate + Glycerone phosphate <=> D-Fructose 1,6-bisphosphate. D-Fructose 1,6-bisphosphate <=> Glycerone phosphate + D-Glyceraldehyde 3-phosphate (R01068, EC 4.1.2.13). Catalysed by fructose-bisphosphate aldolase, class II: fbaA (F1325_04120); fructose-bisphosphate aldolase, class I: fbaB (F1325_11165).
Step 6: D-Fructose 1,6-bisphosphate <=> D-Fructose 6-phosphate. D-Fructose 1,6-bisphosphate + H2O <=> D-Fructose 6-phosphate + Orthophosphate (R00762, EC 3.1.3.11). Catalysed by fructose-1,6-bisphosphatase II: glpX (F1325_10805); fructose-1,6-bisphosphatase I: F1325_01365.
Step 7: D-Fructose 6-phosphate + D-Glyceraldehyde 3-phosphate <=> D-Erythrose 4-phosphate + D-Xylulose 5-phosphate. Reaction R01067 (tkt), as in step 8 of module M00004.
Step 8: D-Erythrose 4-phosphate + Glycerone phosphate <=> Sedoheptulose 1,7-bisphosphate. Sedoheptulose 1,7-bisphosphate <=> Glycerone phosphate + D-Erythrose 4-phosphate (R01829, EC 4.1.2.13). Catalysed by fructose-bisphosphate aldolase, class II: fbaA; fructose-bisphosphate aldolase, class I: fbaB.
Step 9: From the product of step 7: D-Erythrose 4-phosphate + D-Fructose 6-phosphate <=> Sedoheptulose 7-phosphate + D-Glyceraldehyde 3-phosphate. Reaction R08575 (tal), as in step 7 of module M00004.
Step 10: From the product of step 8: Sedoheptulose 1,7-bisphosphate <=> Sedoheptulose 7-phosphate. Reaction R01845.
Step 11: Sedoheptulose 7-phosphate + D-Glyceraldehyde 3-phosphate <=> D-Ribose 5-phosphate + D-Xylulose 5-phosphate. Reaction R01641 (tkt), as in step 6 of module M00004.
Step 12: D-Ribose 5-phosphate <=> D-Ribulose 5-phosphate. Reaction R01056 (rpiA), as in step 5 of module M00004.
Step 13: From the product of step 11: D-Xylulose 5-phosphate <=> D-Ribulose 5-phosphate. Reaction R01529 (F1325_18715), as in step 4 of module M00004.
Step 14: D-Ribulose 5-phosphate <=> D-Ribulose 1,5-bisphosphate. ATP + D-Ribulose 5-phosphate <=> ADP + D-Ribulose 1,5-bisphosphate (R01523, EC 2.7.1.19). Catalysed by phosphoribulokinase: F1325_17605.

Reductive citrate cycle (Arnon-Buchanan cycle) (module M00173, partly present):
Step 1: Acetyl-CoA <=> Pyruvate. 2 Reduced ferredoxin + Acetyl-CoA + CO2 + 2 H+ <=> 2 Oxidized ferredoxin + Pyruvate + CoA (R01196, EC 1.2.7.1). Catalysed by pyruvate-ferredoxin/flavodoxin oxidoreductase: nifJ (F1325_09390). Alternatively: Pyruvate + CoA + Oxidized flavodoxin <=> Acetyl-CoA + CO2 + Reduced flavodoxin (R10866, EC 1.2.8.1). Catalysed by pyruvate-ferredoxin/flavodoxin oxidoreductase: nifJ.
Step 2: Pyruvate <=> Phosphoenolpyruvate. ATP + Pyruvate + H2O <=> AMP + Phosphoenolpyruvate + Orthophosphate (R00199, EC 2.7.9.2). Catalysed by pyruvate, water dikinase: ppsA (F1325_08485).
Step 3: Phosphoenolpyruvate <=> Oxaloacetate. Reaction R00345 (F1325_00455), as in step 1 of module M00168.
Step 4: Oxaloacetate <=> (S)-Malate. Reaction R00342 (mdh), as in step 2 of module M00168.
Step 5: (S)-Malate <=> Fumarate. (S)-Malate <=> Fumarate + H2O (R01082, EC 4.2.1.2). Catalysed by fumarate hydratase, class II: fumC (F1325_09095).
Step 6: Fumarate <=> Succinate. Quinone + Succinate <=> Hydroquinone + Fumarate (R02164, EC 1.3.5.1). Catalysed by succinate dehydrogenase flavoprotein subunit: sdhA (F1325_05230); succinate dehydrogenase iron-sulfur subunit: F1325_05235; succinate dehydrogenase cytochrome b subunit: sdhC (F1325_05220); succinate dehydrogenase membrane anchor subunit: sdhD (F1325_05225); succinate dehydrogenase flavoprotein subunit: frdA (F1325_02265); succinate dehydrogenase iron-sulfur subunit: F1325_02260; succinate dehydrogenase subunit C: frdC (F1325_02255); succinate dehydrogenase subunit D: frdD (F1325_02250).
Step 7: Succinate <=> Succinyl-CoA. ATP + Succinate + CoA <=> ADP + Orthophosphate + Succinyl-CoA (R00405, EC 6.2.1.5). Catalysed by succinyl-CoA synthetase alpha subunit: sucD (F1325_05255); succinyl-CoA synthetase beta subunit: sucC (F1325_05250).
Step 8: Succinyl-CoA <=> 2-Oxoglutarate. Reaction R01197.
Step 9: 2-Oxoglutarate <=> Isocitrate. Isocitrate + NADP+ <=> 2-Oxoglutarate + CO2 + NADPH + H+ (R00267, EC 1.1.1.42). Catalysed by isocitrate dehydrogenase: F1325_07765.
Step 10: Isocitrate <=> cis-Aconitate. Isocitrate <=> cis-Aconitate + H2O (R01900, EC 4.2.1.3). Catalysed by aconitate hydratase: acnA (F1325_08970); aconitate hydratase 2 / 2-methylisocitrate dehydratase: acnB (F1325_13600).
Step 11: cis-Aconitate <=> Citrate. Citrate <=> cis-Aconitate + H2O (R01325, EC 4.2.1.3). Catalysed by aconitate hydratase: acnA; aconitate hydratase 2 / 2-methylisocitrate dehydratase: acnB.
Step 12: Citrate <=> (3S)-Citryl-CoA. Reaction R01322.
Step 13: (3S)-Citryl-CoA <=> Oxaloacetate + Acetyl-CoA. Reaction R00354.

Further reactions:
  Acetyl-CoA <=> Malonyl-CoA. ATP + Acetyl-CoA + HCO3- <=> ADP + Orthophosphate + Malonyl-CoA (R00742, EC 6.4.1.2). Catalysed by acetyl-CoA carboxylase, biotin carboxylase subunit: accC (F1325_02490); acetyl-CoA carboxylase carboxyl transferase subunit alpha: accA (F1325_09380), accA (F1325_14785); acetyl-CoA carboxylase carboxyl transferase subunit beta: accD (F1325_12540); acetyl-CoA carboxylase biotin carboxyl carrier protein: accB (F1325_02495); acetyl-CoA/propionyl-CoA/long-chain acyl-CoA carboxylase, biotin carboxylase, biotin carboxyl carrier protein: F1325_02125.
  3-Hydroxypropionyl-CoA <=> Propenoyl-CoA. 3-Hydroxypropionyl-CoA <=> Propenoyl-CoA + H2O (R03045, EC 4.2.1.17). Catalysed by 3-hydroxyacyl-CoA dehydrogenase / enoyl-CoA hydratase / 3-hydroxybutyryl-CoA epimerase: fadJ (F1325_12630); 3-hydroxyacyl-CoA dehydrogenase / enoyl-CoA hydratase / 3-hydroxybutyryl-CoA epimerase / enoyl-CoA isomerase: fadB (F1325_02055).
  Propanoyl-CoA <=> (S)-Methylmalonyl-CoA. ATP + Propanoyl-CoA + HCO3- <=> ADP + Orthophosphate + (S)-Methylmalonyl-CoA (R01859, EC 6.4.1.3). Catalysed by acetyl-CoA/propionyl-CoA/long-chain acyl-CoA carboxylase, biotin carboxylase, biotin carboxyl carrier protein: F1325_02125.
  Crotonoyl-CoA <=> (S)-3-Hydroxybutanoyl-CoA. (S)-3-Hydroxybutanoyl-CoA <=> Crotonoyl-CoA + H2O (R03026, EC 4.2.1.17). Catalysed by 3-hydroxyacyl-CoA dehydrogenase / enoyl-CoA hydratase / 3-hydroxybutyryl-CoA epimerase: fadJ; 3-hydroxyacyl-CoA dehydrogenase / enoyl-CoA hydratase / 3-hydroxybutyryl-CoA epimerase / enoyl-CoA isomerase: fadB.
  (S)-3-Hydroxybutanoyl-CoA <=> Acetoacetyl-CoA. (S)-3-Hydroxybutanoyl-CoA + NAD+ <=> Acetoacetyl-CoA + NADH + H+ (R01975, EC 1.1.1.35). Catalysed by 3-hydroxyacyl-CoA dehydrogenase / enoyl-CoA hydratase / 3-hydroxybutyryl-CoA epimerase: fadJ; 3-hydroxyacyl-CoA dehydrogenase / enoyl-CoA hydratase / 3-hydroxybutyryl-CoA epimerase / enoyl-CoA isomerase: fadB.
  Acetoacetyl-CoA <=> Acetyl-CoA. 2 Acetyl-CoA <=> CoA + Acetoacetyl-CoA (R00238, EC 2.3.1.16). Catalysed by acetyl-CoA acyltransferase: fadA (F1325_02050), fadI (F1325_12635).
  2-Hydroxymuconate <=> gamma-Oxalocrotonate (R03966, EC 5.3.2.6). Catalysed by 4-oxalocrotonate tautomerase: F1325_17725.
  Acetaldehyde <=> Acetyl-CoA. Acetaldehyde + CoA + NAD+ <=> Acetyl-CoA + NADH + H+ (R00228, EC 1.2.1.10). Catalysed by acetaldehyde dehydrogenase (acetylating): F1325_17065; acetaldehyde dehydrogenase / alcohol dehydrogenase: adhE (F1325_10565).
  2-Hydroxy-5-methyl-cis,cis-muconate <=> 2-Oxo-5-methyl-cis-muconate (R05389, EC 5.3.2.6). Catalysed by 4-oxalocrotonate tautomerase: F1325_17725.
  Oxaloacetate + Acetyl-CoA <=> Citrate. Citrate + CoA <=> Acetyl-CoA + H2O + Oxaloacetate (R00351, EC 2.3.3.1). Catalysed by citrate synthase: F1325_05215.
  Isocitrate <=> Oxalosuccinate. Isocitrate + NADP+ <=> Oxalosuccinate + NADPH + H+ (R01899, EC 1.1.1.42). Catalysed by isocitrate dehydrogenase: F1325_07765.
  Oxalosuccinate <=> 2-Oxoglutarate. Oxalosuccinate <=> 2-Oxoglutarate + CO2 (R00268, EC 1.1.1.42). Catalysed by isocitrate dehydrogenase: F1325_07765.
  2-Oxoglutarate <=> L-Glutamate. L-Glutamate + NADP+ + H2O <=> 2-Oxoglutarate + Ammonia + NADPH + H+ (R00248, EC 1.4.1.13, 1.4.1.4). Catalysed by glutamate dehydrogenase (NADP+): F1325_18610; glutamate synthase (NADPH) large chain: gltB (F1325_02730); glutamate synthase (NADPH) small chain: F1325_02725.
  5-Oxopentanoate <=> Glutarate. 5-Oxopentanoate + NAD+ + H2O <=> Glutarate + NADH + H+ (R02401, EC 1.2.1.20). Catalysed by succinate-semialdehyde dehydrogenase / glutarate-semialdehyde dehydrogenase: F1325_01295.
  (S)-2-Hydroxyglutarate <=> 2-Oxoglutarate. (S)-2-Hydroxyglutarate + Quinone <=> 2-Oxoglutarate + Hydroquinone (R12217, EC 1.1.5.13). Catalysed by (S)-2-hydroxyglutarate dehydrogenase: lhgO (F1325_10295).
  L-Lysine <=> D-Lysine (R00460, EC 5.1.1.10). Catalysed by amino-acid racemase: F1325_12475.
  Glycine <=> L-Serine. 5,10-Methylenetetrahydrofolate + Glycine + H2O <=> Tetrahydrofolate + L-Serine (R00945, EC 2.1.2.1). Catalysed by glycine hydroxymethyltransferase: F1325_12990.
  Hydroxypyruvate <=> D-Glycerate. D-Glycerate + NAD+ <=> Hydroxypyruvate + NADH + H+ (R01388, EC 1.1.1.81). Catalysed by glyoxylate/hydroxypyruvate/2-ketogluconate reductase: ghrB (F1325_13355); glyoxylate/hydroxypyruvate reductase: ghrA (F1325_10155).
  D-Glycerate <=> 2-Phospho-D-glycerate. D-Glycerate + ATP <=> 2-Phospho-D-glycerate + ADP (R08572, EC 2.7.1.165). Catalysed by glycerate 2-kinase: F1325_02385.
  2-Phospho-D-glycerate <=> Phosphoenolpyruvate. 2-Phospho-D-glycerate <=> Phosphoenolpyruvate + H2O (R00658, EC 4.2.1.11). Catalysed by enolase 1/2/3: F1325_04050.
  5-Carboxy-2-pentenoyl-CoA <=> (3S)-3-Hydroxyadipyl-CoA. 5-Carboxy-2-pentenoyl-CoA + H2O <=> (3S)-3-Hydroxyadipyl-CoA (R06942, EC 4.2.1.17). Catalysed by 3-hydroxyacyl-CoA dehydrogenase / enoyl-CoA hydratase / 3-hydroxybutyryl-CoA epimerase: fadJ; 3-hydroxyacyl-CoA dehydrogenase / enoyl-CoA hydratase / 3-hydroxybutyryl-CoA epimerase / enoyl-CoA isomerase: fadB.
  (3S)-3-Hydroxyadipyl-CoA <=> 3-Oxoadipyl-CoA. (3S)-3-Hydroxyadipyl-CoA + NAD+ <=> 3-Oxoadipyl-CoA + NADH + H+ (R06941, EC 1.1.1.35). Catalysed by 3-hydroxyacyl-CoA dehydrogenase / enoyl-CoA hydratase / 3-hydroxybutyryl-CoA epimerase: fadJ; 3-hydroxyacyl-CoA dehydrogenase / enoyl-CoA hydratase / 3-hydroxybutyryl-CoA epimerase / enoyl-CoA isomerase: fadB.
  3-Oxoadipyl-CoA <=> Succinyl-CoA. Succinyl-CoA + Acetyl-CoA <=> CoA + 3-Oxoadipyl-CoA (R00829, EC 2.3.1.16). Catalysed by acetyl-CoA acyltransferase: fadA, fadI.
  Acetate <=> Acetyl-CoA. ATP + Acetate + CoA <=> AMP + Diphosphate + Acetyl-CoA (R00235, EC 6.2.1.1). Catalysed by acetyl-CoA synthetase: acs (F1325_18750).
  CO2 <=> Formate. CO2 + Hydrogen <=> Formate (R12754, EC 1.17.98.5). Catalysed by formate dehydrogenase (hydrogenase) / hydrogen-dependent carbon dioxide reductase: F1325_02200, F1325_18520.
  Formate + Tetrahydrofolate <=> 10-Formyltetrahydrofolate. Tetrahydrofolate + Formate + ATP <=> ADP + Orthophosphate + 10-Formyltetrahydrofolate (R00943, EC 6.3.4.3). Catalysed by formate--tetrahydrofolate ligase: F1325_05805.
  10-Formyltetrahydrofolate <=> 5,10-Methenyltetrahydrofolate. 5,10-Methenyltetrahydrofolate + H2O <=> 10-Formyltetrahydrofolate + H+ (R01655, EC 3.5.4.9). Catalysed by methylenetetrahydrofolate dehydrogenase (NADP+) / methenyltetrahydrofolate cyclohydrolase: folD (F1325_14275).
  5,10-Methenyltetrahydrofolate <=> 5,10-Methylenetetrahydrofolate. 5,10-Methylenetetrahydrofolate + NADP+ <=> 5,10-Methenyltetrahydrofolate + NADPH (R01220, EC 1.5.1.5). Catalysed by methylenetetrahydrofolate dehydrogenase (NADP+) / methenyltetrahydrofolate cyclohydrolase: folD.
  5,10-Methylenetetrahydrofolate <=> 5-Methyltetrahydrofolate. 5-Methyltetrahydrofolate + NAD+ <=> 5,10-Methylenetetrahydrofolate + NADH + H+ (R07168, EC 1.5.1.54). Catalysed by methylenetetrahydrofolate reductase (NADH): metF (F1325_18100).
  (2R)-3-Sulfolactate <=> 3-Sulfopyruvate. (2R)-3-Sulfolactate + NAD+ <=> 3-Sulfopyruvate + NADH + H+ (R07136, EC 1.1.1.37). Catalysed by malate dehydrogenase: mdh.
  L-Aspartate <=> 4-Phospho-L-aspartate. ATP + L-Aspartate <=> ADP + 4-Phospho-L-aspartate (R00480, EC 2.7.2.4). Catalysed by aspartate kinase: lysC (F1325_17275); bifunctional aspartokinase / homoserine dehydrogenase 1: thrA (F1325_02945); bifunctional aspartokinase / homoserine dehydrogenase 2: F1325_00450.
  4-Phospho-L-aspartate <=> L-Aspartate 4-semialdehyde. L-Aspartate 4-semialdehyde + Orthophosphate + NADP+ <=> 4-Phospho-L-aspartate + NADPH + H+ (R02291, EC 1.2.1.11). Catalysed by aspartate-semialdehyde dehydrogenase: asd (F1325_00035).
  Ascorbate <=> L-Ascorbate 6-phosphate. Protein N(pi)-phospho-L-histidine + Ascorbate <=> Protein histidine + L-Ascorbate 6-phosphate (R07671, EC 2.7.1.194). Catalysed by ascorbate PTS system EIIA or EIIAB component: F1325_12490; ascorbate PTS system EIIB component: F1325_12485; ascorbate PTS system EIIC component: F1325_12480.
  2-Dehydro-3-deoxy-D-gluconate <=> 2-Dehydro-3-deoxy-6-phospho-D-gluconate. ATP + 2-Dehydro-3-deoxy-D-gluconate <=> ADP + 2-Dehydro-3-deoxy-6-phospho-D-gluconate (R01541, EC 2.7.1.45). Catalysed by 2-dehydro-3-deoxygluconokinase: F1325_14090.
  D-Fructose 6-phosphate <=> D-Fructose 1,6-bisphosphate. ATP + D-Fructose 6-phosphate <=> ADP + D-Fructose 1,6-bisphosphate (R00756, EC 2.7.1.11). Catalysed by 6-phosphofructokinase 1: pfkA (F1325_00345).
  Oxaloacetate <=> Phosphoenolpyruvate. ATP + Oxaloacetate <=> ADP + Phosphoenolpyruvate + CO2 (R00341, EC 4.1.1.49). Catalysed by phosphoenolpyruvate carboxykinase (ATP): pckA (F1325_18645).
  (S)-Malate <=> Pyruvate + CO2. (S)-Malate + NADP+ <=> Pyruvate + CO2 + NADPH + H+ (R00216, EC 1.1.1.40). Catalysed by malate dehydrogenase (oxaloacetate-decarboxylating)(NADP+): F1325_10940.
  (Z)-But-2-ene-1,2,3-tricarboxylate <=> (2S,3R)-3-Hydroxybutane-1,2,3-tricarboxylate. (2S,3R)-3-Hydroxybutane-1,2,3-tricarboxylate <=> (Z)-But-2-ene-1,2,3-tricarboxylate + H2O (R04425, EC 4.2.1.99). Catalysed by aconitate hydratase 2 / 2-methylisocitrate dehydratase: acnB; aconitate hydratase A / 2-methylisocitrate dehydratase: acnA.
  Acetaldehyde <=> Acetate. Acetaldehyde + NAD+ + H2O <=> Acetate + NADH + H+ (R00710, EC 1.2.1.3). Catalysed by aldehyde dehydrogenase (NAD+): F1325_13925.
  Glycolate <=> Glyoxylate. Glycolate + NADP+ <=> Glyoxylate + NADPH + H+ (R00465, EC 1.1.1.79). Catalysed by glyoxylate/hydroxypyruvate/2-ketogluconate reductase: ghrB; glyoxylate/hydroxypyruvate reductase: ghrA.
  (S)-Malate <=> Glyoxylate. (S)-Malate + CoA <=> Acetyl-CoA + H2O + Glyoxylate (R00472, EC 2.3.3.9). Catalysed by malate synthase: aceB (F1325_17320).
  Pyruvate <=> Phosphoenolpyruvate. ATP + Pyruvate <=> ADP + Phosphoenolpyruvate (R00200, EC 2.7.1.40). Catalysed by pyruvate kinase: pykF (F1325_08570), pyk (F1325_10005), pyk (F1325_15635).
  Pyruvate <=> Acetyl-CoA. Pyruvate + CoA + NAD+ <=> Acetyl-CoA + CO2 + NADH + H+ (R00209, EC 1.2.1.104). Catalysed by pyruvate dehydrogenase E1 component: aceE (F1325_13615); dihydrolipoyl dehydrogenase: lpdA (F1325_13605); pyruvate dehydrogenase E2 component (dihydrolipoyllysine-residue acetyltransferase): aceF (F1325_13610).
  Pyruvate <=> Acetyl-CoA. Acetyl-CoA + Formate <=> CoA + Pyruvate (R00212, EC 2.3.1.54). Catalysed by formate C-acetyltransferase: pflB (F1325_06000).
